# Protein processing in endoplasmic reticulum - Halodesulfurarchaeum formicicum HSR6
KEGG pathway hhsr04141
Organism: Halodesulfurarchaeum formicicum HSR6 (Prokaryotes > Archaea > Methanobacteriota > Halodesulfurarchaeum)
Derived from the reference map by orthology, which does not show that the pathway is active here.
Class: Genetic Information Processing > Folding, sorting and degradation

The endoplasmic reticulum (ER) is a subcellular organelle where proteins are folded with the help of lumenal chaperones. Newly synthesized peptides enter the ER via the sec61 pore and are glycosylated. Correctly folded proteins are packaged into transport vesicles that shuttle them to the Golgi complex. Misfolded proteins are retained within the ER lumen in complex with molecular chaperones. Proteins that are terminally misfolded bind to BiP and are directed toward degradation through the proteasome in a process called ER-associated degradation (ERAD). Accumulation of misfolded proteins in the ER causes ER stress and activates a signaling pathway called the unfolded protein response (UPR). In certain severe situations, however, the protective mechanisms activated by the UPR are not sufficient to restore normal ER function and cells die by apoptosis.

## Genes
* secE (HSR6_1469): preprotein translocase subunit SecE [K07342]
* HSR6_0298: cell division cycle protein CdcH [K13525]
* HSR6_0553: ATPase AAA [K13525]
* hsp20 (HSR6_0178): hsp20-type chaperone [K13993]
* HSR6_0234: heat shock protein Hsp20 [K13993]
* HSR6_0397: heat shock protein Hsp20 [K13993]
* HSR6_1528: molecular chaperone Hsp20 [K13993]
* HSR6_1049: translation initiation factor IF-2 subunit alpha [K03237]
